# Nucleotide excision repair - Amycolatopsis mediterranei U32
KEGG pathway amd03420
Organism: Amycolatopsis mediterranei U32 (Prokaryotes > Bacteria > Actinomycetota > Amycolatopsis)
Derived from the reference map by orthology, which does not show that the pathway is active here.
Class: Genetic Information Processing > Replication and repair

[Genes]
- mfd (AMED_8219): transcription-repair coupling factor [K03723; EC 5.6.2.4]
- uvrA (AMED_6082): excinuclease ABC subunit A [K03701]
- uvrB (AMED_6117): excinuclease ABC subunit B [K03702]
- uvrC (AMED_2778): excinuclease ABC subunit C [K03703]
- AMED_1134: ATP-dependent DNA helicase [K03657; EC 5.6.2.4]
- AMED_1233: ATP-dependent DNA helicase [K03657; EC 5.6.2.4]
- uvrD (AMED_0798): DNA helicase II/ATP-dependent DNA helicase [K03657; EC 5.6.2.4]
- polA (AMED_6138): DNA polymerase I [K02335; EC 2.7.7.7]
- ligA (AMED_3171): DNA ligase (NAD+) [K01972; EC 6.5.1.2]
- ligA (AMED_1669): DNA ligase (NAD+) [K01972; EC 6.5.1.2]
- AMED_8547: DNA excision repair protein [K10843; EC 5.6.2.4]
